1249654.3 (emmamglass/PATHGENN): Riboflavin metabolism
Organism: Ehrlichia chaffeensis str. Osceola
9 reactions and 7 genes.
The model file names no subsystems; reactions are grouped by the subsystem or pathway that their identifiers have in BiGG, VMH, KEGG or MetaCyc, so a group may be only a fragment of its pathway.
Identifiers like ech:ECH_0169 are KEGG genes, often of other species, which seem to stand in for this genome's matching genes.

1. 5-Amino-6-(5-Phosphoribitylamino)Uracil:Nadp+ 1'-Oxidoreductase, EC 1.1.1.193
   NADP + 5-Amino-6--5-phosphoribitylaminouracil ⇌ NADPH + H+ + 5-Amino-6--5-phosphoribosylaminouracil  (cytosol)
   Genes: ech:ECH_0169

2. GTP 7,8-8,9-dihydrolase (diphosphate-forming), EC 3.5.4.25
   3 H2O + GTP → PPi + Formate + 3 H+ + 2,5-Diamino-6-(5'-phosphoribosylamino)-4-pyrimidineone  (cytosol)
   Genes: ech:ECH_0045

3. 2,5-Diamino-6-hydroxy-4-(5-phosphoribosylamino)-pyrimidine 2-aminohydrolase, EC 3.5.4.26
   2,5-Diamino-6-(5'-phosphoribosylamino)-4-pyrimidineone + H2O + H+ → 5-Amino-6--5-phosphoribosylaminouracil + NH3  (cytosol)
   Genes: ech:ECH_0169

4. 3,4-Dihydroxy-2-butanone 4-phosphate synthase, EC 4.1.99.12
   D-Ribulose5-phosphate → Formate + H+ + 3-4-dihydroxy-2-butanone4-phosphate  (cytosol)
   Genes: ech:ECH_0134

5. 5-amino-6-(D-ribitylamino)uracil butanedionetransferase, EC 2.5.1.78
   4--1-D-Ribitylamino-5-aminouracil + 3-4-dihydroxy-2-butanone4-phosphate → 6-7-Dimethyl-8--1-D-ribityllumazine + 2 H2O + Phosphate + H+  (cytosol)
   Genes: ech:ECH_0783

6. 6,7-Dimethyl-8-(1-D-ribityl)lumazine:6,7-dimethyl-8-(1-D-ribityl), EC 2.5.1.9
   H+ + 2 6-7-Dimethyl-8--1-D-ribityllumazine → Riboflavin + 4--1-D-Ribitylamino-5-aminouracil  (cytosol)
   Genes: echa:ECHHL_0202

7. ATP:riboflavin 5'-phosphotransferase, EC 2.7.1.26
   ATP + Riboflavin ⇌ ADP + FMN  (cytosol)
   Genes: sbr:SY1_23010 or ech:ECH_1061

8. ATP:FMN adenylyltransferase, EC 2.7.7.2
   ATP + FMN → FAD + PPi  (cytosol)
   Genes: sbr:SY1_23010 or ech:ECH_1061

9. Hydroquinone:oxygen oxidoreductase, EC 1.14.18.1
   O2 + 2 Quinol → 2 Chinone + 2 H2O  (cytosol)